tarmodel_spmobe4 (hongzhonglu/AlphaGEM): Oxidative phosphorylation
Organism: an organism or community that the file does not name
10 reactions and 56 genes.

reaction | equation | compartment | EC | gene rule | PMID
inorganic diphosphatase | diphosphate + H2O => H+ + 2 phosphate | cytosol | 3.6.1.1 | P19117 | 8224193
NADH dehydrogenase, cytosolic/mitochondrial | H+ [cytosol] + NADH [cytosol] + ubiquinone-6 [mitochondrion] => NAD [cytosol] + ubiquinol-6 [mitochondrion] | several | 1.6.5.9 | O43090 or O00087 or O94284 or O14121 | 9733747
NADH:ubiquinone oxidoreductase | H+ + NADH + ubiquinone-6 => NAD + ubiquinol-6 | mitochondrion | 1.6.5.9 | O43090 or O94284 or O14121 | -
ATP synthase | ADP [mitochondrion] + 3 H+ [cytosol] + phosphate [mitochondrion] => ATP [mitochondrion] + 2 H+ [mitochondrion] + H2O [mitochondrion] | several | 3.6.3.14 | O94390 and P21535 and O13931 and O74479 and P21537 and P21536 and Q9P6R6 and O94373 and P22068 and P24487 and O74754 and P22068 and P24487 and P31406 and P24487 and P22068 and P31406 and P21537 and O94373 and P21535 and O74479 and O94390 and P21536 and O13931 and Q9P6R6 and O94377 and O74754 | 6223276, 10576729
V-ATPase, Golgi | ATP [cytosol] + H+ [cytosol] + H2O [cytosol] => ADP [cytosol] + 2 H+ [Golgi apparatus] + phosphate [cytosol] | several | 3.1.-.-, 3.6.3.14 | P31406 and O13753 and Q9URZ8 and O13687 and O14046 and Q9HDW6 and O74174 and Q9P7K9 and O43046 and O14265 and Q8NIQ1 and P31411 and Q69Z14 and O59823 and P50515 and P31411 and O14046 and P50515 and Q9URZ8 and O13742 and O13687 and O13753 and O43046 and Q9HDW6 and Q9URZ8 and P50515 and O14265 and O74174 and Q8NIQ1 and P31406 and P24487 and P22068 and P31411 | 11278748, 11836511
V-ATPase, vacuole | ATP [cytosol] + H+ [cytosol] + H2O [cytosol] => ADP [cytosol] + 2 H+ [vacuole] + phosphate [cytosol] | several | 3.1.-.-, 3.6.3.14 | P31406 and O13753 and O13742 and Q9URZ8 and O13687 and O14046 and Q9HDW6 and O74174 and Q9P7K9 and O43046 and O14265 and Q8NIQ1 and P31411 and Q69Z14 and O59823 and P50515 and O13742 and P31411 and O14046 and P50515 and Q9URZ8 and O13687 and O13753 and O43046 and Q9HDW6 and Q9URZ8 and P50515 and O14265 and O74174 and Q8NIQ1 and P31406 and P24487 and P22068 and P31411 | 11278748, 11836511
thiosulfate:ferricytochrome-c oxidoreductase | 2 ferricytochrome c [mitochondrion] + 2 thiosulfate [cytosol] <=> 2 ferrocytochrome c [mitochondrion] + tetrathionate [cytosol] | several | 1.8.2.2 | - | -
ferrocytochrome-c:hydrogen-peroxide oxidoreductase | 2 ferrocytochrome c + hydrogen peroxide => 2 ferricytochrome c + 2 H2O | mitochondrion | 1.11.1.5 | P00046 and P00046 and P00046 and P00046 | -
ubiquinol:ferricytochrome c reductase | 2 ferricytochrome c [mitochondrion] + 1.266 H+ [mitochondrion] + ubiquinol-6 [mitochondrion] => 2 ferrocytochrome c [mitochondrion] + 2.532 H+ [cytosol] + ubiquinone-6 [mitochondrion] | several | 1.10.2.2 | P05501 and O94512 and Q9UUA1 and P00046 and P00046 and P50523 and P78761 and Q09154 and O74533 and O59680 and P00046 and P00046 and P05501 and Q09154 and P50523 and O59680 and Q9P7X1 and O94745 and P78761 and P78761 and Q9P7X1 and O94745 | -
ferrocytochrome-c:oxygen oxidoreductase | ferrocytochrome c [mitochondrion] + 1.266 H+ [mitochondrion] + 0.25 oxygen [mitochondrion] => ferricytochrome c [mitochondrion] + 0.633 H+ [cytosol] + 0.5 H2O [mitochondrion] | several | 1.9.3.1 | P07657 and P00046 and P00046 and O74988 and O74988 and P14575 and O94705 and P79010 and O74407 and O94581 and P21534 and Q9UTF6 and P07657 and P00046 and P00046 and O94581 and P21534 and P79010 and O74407 and Q9UUE6 and O14056 and P14575 and Q9UTF6 and O94705 and G2TRP5 | 21964735

Genes: P19117, O43090, O00087, O94284, O14121, O94390, P21535, O13931, O74479, P21537, P21536, Q9P6R6, O94373, P22068, P24487, O74754, P31406, O94377, P00046, P07657, O74988, P14575, O94705, P79010, O74407, O94581, P21534, Q9UTF6, Q9UUE6, O14056, G2TRP5, P05501, O94512, Q9UUA1, P50523, P78761, Q09154, O74533, O59680, Q9P7X1, O94745, O13753, Q9URZ8, O13687, O14046, Q9HDW6, O74174, Q9P7K9, O43046, O14265, Q8NIQ1, P31411, Q69Z14, O59823, P50515, O13742